One subsystem of bsubtilis (hollowjellyfish0405/GEM-Analysis-gapseq-AlphaGEM-Zebrafish), a genome-scale metabolic model of an organism or community that the file does not name: 4 reactions and 15 genes.

1. oxaloacetate carboxy-lyase (pyruvate-forming), EC 1.1.1.40
   H+ + Oxaloacetate => CO2 + Pyruvate  (cytosol)
   Genes: sp_Q9KWU4_Q9KWU4 or sp_O34389_O34389 or sp_O34962_O34962 or sp_P45868_P45868 or sp_P54572_P54572

2. D-4-Hydroxy-2-oxoglutarate glyoxylate-lyase, EC 4.1.2.55, 4.1.2.14
   (2R)-2-hydroxy-4-oxopentanedioate <=> Pyruvate + Glyoxalate  (cytosol)
   Genes: sp_Q9KWU4_Q9KWU4 or sp_P50846_P50846

3. methyloxaloacetate carboxy-lyase (2-oxobutanoate-forming), EC 4.1.1.112, 4.1.1.3, 7.2.4.2
   H+ + Methyloxaloacetate => CO2 + 2-Oxobutyrate  (cytosol)
   Genes: sp_Q9KWU4_Q9KWU4

4. 5-carboxymethyl-2-hydroxymuconic-semialdehyde:NAD+ oxidoreductase, EC 1.2.1.60
   H2O + NAD + 5-Carboxymethyl-2-hydroxymuconic semialdehyde <=> 2 H+ + NADH + 5-Carboxymethyl-2-hydroxymuconate  (cytosol)
   Genes: sp_O06478_O06478 or sp_O34660_O34660 or sp_P39634_P39634 or sp_P42236_P42236 or sp_P42412_P42412 or sp_P71016_P71016 or sp_P94358_P94358 or sp_P94391_P94391 or sp_P94428_P94428

Subsystem: protocatechuate degradation I (meta-cleavage pathway)